Cardiolipin Biosynthesis CL(12:0/18:2(9Z,11Z)/18:2(9Z,11Z)/i-20:0) (SMP0191251)

Organism: Homo sapiens
Category: Metabolite Pathway / Metabolic

Summary
Cardiolipin (CL) is an important component of the inner mitochondrial membrane where it constitutes about 20% of the total lipid composition. It is essential for the optimal function of numerous enzymes that are involved in mitochondrial energy metabolism (Wikipedia). Cardiolipin biosynthesis occurs mainly in the mitochondria, but there also exists an alternative synthesis route for CDP-diacylglycerol that takes place in the endoplasmic reticulum. This second route may supplement this pathway. All membrane-localized enzymes are coloured dark green in the image. First, dihydroxyacetone phosphate (or glycerone phosphate) from glycolysis is used by the cytosolic enzyme glycerol-3-phosphate dehydrogenase [NAD(+)] to synthesize sn-glycerol 3-phosphate. Second, the mitochondrial outer membrane enzyme glycerol-3-phosphate acyltransferase esterifies an acyl-group to the sn-1 position of sn-glycerol 3-phosphate to form 1-acyl-sn-glycerol 3-phosphate (lysophosphatidic acid or LPA). Third, the enzyme 1-acyl-sn-glycerol-3-phosphate acyltransferase converts LPA into phosphatidic acid (PA or 1,2-diacyl-sn-glycerol 3-phosphate) by esterifying an acyl-group to the sn-2 position of the glycerol backbone. PA is then transferred to the inner mitochondrial membrane to continue cardiolipin synthesis. Fourth, magnesium-dependent phosphatidate cytidylyltransferase catalyzes the conversion of PA into CDP-diacylglycerol. Fifth, CDP-diacylglycerol--glycerol-3-phosphate 3-phosphatidyltransferase synthesizes phosphatidylglycerophosphate (PGP). Sixth, phosphatidylglycerophosphatase and protein-tyrosine phosphatase dephosphorylates PGP to form phosphatidylglycerol (PG). Last, cardiolipin synthase catalyzes the synthesis of cardiolipin by transferring a phosphatidyl group from a second CDP-diacylglycerol to PG. It requires a divalent metal cation cofactor.

Proteins
Glycerol-3-phosphate dehydrogenase [NAD(+)], cytoplasmic (GPD1, P21695); 1-Acyl-sn-glycerol-3-phosphate acyltransferase epsilon (AGPAT5, Q9NUQ2); Phosphatidate cytidylyltransferase 2 (CDS2, O95674); CDP-diacylglycerol--glycerol-3-phosphate 3-phosphatidyltransferase, mitochondrial (PGS1, Q32NB8); Phosphatidylglycerophosphatase and protein-tyrosine phosphatase 1 (PTPMT1, Q8WUK0); Cardiolipin synthase (CRLS1, Q9UJA2); Glycerol-3-phosphate acyltransferase

Genes in the diagram
GPAM

Metabolites
(9Z,11Z)-Octadecadienoyl-CoA; CDP-DG(18:2(9Z,11Z)/i-20:0); Coenzyme A; Cytidine monophosphate; Cytidine triphosphate; Dihydroxyacetone phosphate; Glycerol 3-phosphate; Hydrogen Ion; Lauroyl-CoA; LysoPA(12:0/0:0); NAD; NADH; PG(16:0/16:0); Phosphate; Pyrophosphate; Water

Reactions among these elements
1. Dihydroxyacetone phosphate + NADH => Glycerol 3-phosphate + NAD; catalysed by Glycerol-3-phosphate dehydrogenase [NAD(+)], cytoplasmic (GPD1)
2. Lauroyl-CoA + Glycerol 3-phosphate => Coenzyme A + LysoPA(12:0/0:0); catalysed by Glycerol-3-phosphate acyltransferase (GPAM), glycerol-3-phosphate acyltransferase

References
PMID 16678169, PMID 21173190, PMID 22409430, PMID 18238778, PMID 16460752, PMID 24549054, PMID 7772607, PMID 14702039, PMID 17974005